Cardiolipin Biosynthesis CL(18:0/20:5(5Z,8Z,11Z,14Z,17Z)/20:3(11Z,14Z,17Z)/22:5(4Z,7Z,10Z,13Z,16Z)) (SMP0251511)

Organism: Homo sapiens
Category: Metabolite Pathway / Metabolic

Description:
Cardiolipin (CL) is an important component of the inner mitochondrial membrane where it constitutes about 20% of the total lipid composition. It is essential for the optimal function of numerous enzymes that are involved in mitochondrial energy metabolism (Wikipedia). Cardiolipin biosynthesis occurs mainly in the mitochondria, but there also exists an alternative synthesis route for CDP-diacylglycerol that takes place in the endoplasmic reticulum. This second route may supplement this pathway. All membrane-localized enzymes are coloured dark green in the image. First, dihydroxyacetone phosphate (or glycerone phosphate) from glycolysis is used by the cytosolic enzyme glycerol-3-phosphate dehydrogenase [NAD(+)] to synthesize sn-glycerol 3-phosphate. Second, the mitochondrial outer membrane enzyme glycerol-3-phosphate acyltransferase esterifies an acyl-group to the sn-1 position of sn-glycerol 3-phosphate to form 1-acyl-sn-glycerol 3-phosphate (lysophosphatidic acid or LPA). Third, the enzyme 1-acyl-sn-glycerol-3-phosphate acyltransferase converts LPA into phosphatidic acid (PA or 1,2-diacyl-sn-glycerol 3-phosphate) by esterifying an acyl-group to the sn-2 position of the glycerol backbone. PA is then transferred to the inner mitochondrial membrane to continue cardiolipin synthesis. Fourth, magnesium-dependent phosphatidate cytidylyltransferase catalyzes the conversion of PA into CDP-diacylglycerol. Fifth, CDP-diacylglycerol--glycerol-3-phosphate 3-phosphatidyltransferase synthesizes phosphatidylglycerophosphate (PGP). Sixth, phosphatidylglycerophosphatase and protein-tyrosine phosphatase dephosphorylates PGP to form phosphatidylglycerol (PG). Last, cardiolipin synthase catalyzes the synthesis of cardiolipin by transferring a phosphatidyl group from a second CDP-diacylglycerol to PG. It requires a divalent metal cation cofactor.

Reactions among these elements:
1. Dihydroxyacetone phosphate + NADH => Glycerol 3-phosphate + NAD; catalysed by Glycerol-3-phosphate dehydrogenase [NAD(+)], cytoplasmic (GPD1)
2. CDP-DG(18:0/20:5(5Z,8Z,11Z,14Z,17Z)) + Glycerol 3-phosphate => PGP(18:0/20:5(5Z,8Z,11Z,14Z,17Z)) + Cytidine monophosphate; catalysed by CDP-diacylglycerol--glycerol-3-phosphate 3-phosphatidyltransferase, mitochondrial
3. LysoPA(18:0/0:0) + Eicosapentaenoyl-CoA => Coenzyme A + PA(18:0/20:5(5Z,8Z,11Z,14Z,17Z)); catalysed by 1-Acyl-sn-glycerol-3-phosphate acyltransferase epsilon

Proteins:
Glycerol-3-phosphate dehydrogenase [NAD(+)], cytoplasmic (GPD1, P21695); 1-Acyl-sn-glycerol-3-phosphate acyltransferase epsilon (AGPAT5, Q9NUQ2); Phosphatidate cytidylyltransferase 2 (CDS2, O95674); CDP-diacylglycerol--glycerol-3-phosphate 3-phosphatidyltransferase, mitochondrial (PGS1, Q32NB8); Phosphatidylglycerophosphatase and protein-tyrosine phosphatase 1 (PTPMT1, Q8WUK0); Cardiolipin synthase (CRLS1, Q9UJA2); Glycerol-3-phosphate acyltransferase

Genes in the diagram:
GPAM

Metabolites:
CDP-DG(18:0/20:5(5Z,8Z,11Z,14Z,17Z)); Coenzyme A; Cytidine monophosphate; Cytidine triphosphate; Dihydroxyacetone phosphate; Eicosapentaenoyl-CoA; Glycerol 3-phosphate; Heptadecanoyl-CoA; Hydrogen Ion; LysoPA(18:0/0:0); NAD; NADH; PA(18:0/20:5(5Z,8Z,11Z,14Z,17Z)); PG(16:0/16:0); PGP(18:0/20:5(5Z,8Z,11Z,14Z,17Z)); Phosphate; Pyrophosphate; Water

References:
PMID 16678169, PMID 21173190, PMID 22409430, PMID 16460752, PMID 24549054, PMID 7772607, PMID 14702039, PMID 17974005